# Biosynthesis of nucleotide sugars - Kaistella daneshvariae
KEGG pathway kda01250
Organism: Kaistella daneshvariae (Prokaryotes > Bacteria > Bacteroidota > Kaistella)
Projected from a reference pathway through KEGG orthologs, so not all of it need apply to this organism.
Only part of this genome's gene assignments is listed here.
Class: Pathway map

## CMP-KDO biosynthesis, ribulose-5P => CMP-KDO (module M00063, complete in this genome)
Step 1: D-Ribulose 5-phosphate => D-Arabinose 5-phosphate. D-Arabinose 5-phosphate <=> D-Ribulose 5-phosphate (R01530, EC 5.3.1.13). Catalysed by arabinose-5-phosphate isomerase: EIB71_10865.
Step 2: D-Arabinose 5-phosphate => 3-Deoxy-D-manno-octulosonate 8-phosphate. 3-Deoxy-D-manno-octulosonate 8-phosphate + Orthophosphate <=> Phosphoenolpyruvate + D-Arabinose 5-phosphate + H2O (R03254, EC 2.5.1.55). Catalysed by 2-dehydro-3-deoxyphosphooctonate aldolase (KDO 8-P synthase): EIB71_10435.
Step 3: 3-Deoxy-D-manno-octulosonate 8-phosphate => 3-Deoxy-D-manno-octulosonate. 3-Deoxy-D-manno-octulosonate 8-phosphate + H2O <=> 3-Deoxy-D-manno-octulosonate + Orthophosphate (R03350, EC 3.1.3.45). Catalysed by 3-deoxy-D-manno-octulosonate 8-phosphate phosphatase (KDO 8-P phosphatase): EIB71_04655.
Step 4: 3-Deoxy-D-manno-octulosonate => CMP-3-deoxy-D-manno-octulosonate. CTP + 3-Deoxy-D-manno-octulosonate <=> Diphosphate + CMP-3-deoxy-D-manno-octulosonate (R03351, EC 2.7.7.38). Catalysed by 3-deoxy-manno-octulosonate cytidylyltransferase (CMP-KDO synthetase): kdsB (EIB71_09885).

## dTDP-L-Rha biosynthesis, Glc-1P => dTDP-L-Rha (module M00793, complete in this genome)
Step 1: D-Glucose 1-phosphate => dTDP-glucose. dTTP + D-Glucose 1-phosphate <=> Diphosphate + dTDP-glucose (R02328, EC 2.7.7.24). Catalysed by glucose-1-phosphate thymidylyltransferase: rfbA (EIB71_02260), EIB71_05815.
Step 2: dTDP-glucose => dTDP-4-oxo-6-deoxy-D-glucose. dTDP-glucose <=> dTDP-4-oxo-6-deoxy-D-glucose + H2O (R06513, EC 4.2.1.46). Catalysed by dTDP-glucose 4,6-dehydratase: rfbB (EIB71_02265).
Step 3: dTDP-4-oxo-6-deoxy-D-glucose <=> dTDP-4-dehydro-beta-L-rhamnose (R06514, EC 5.1.3.13). Catalysed by dTDP-4-dehydrorhamnose 3,5-epimerase: rfbC (EIB71_02270).
Step 4: dTDP-4-dehydro-beta-L-rhamnose => dTDP-L-rhamnose. dTDP-L-rhamnose + NADP+ <=> dTDP-4-dehydro-beta-L-rhamnose + NADPH + H+ (R02777, EC 1.1.1.133). Catalysed by dTDP-4-dehydrorhamnose reductase: rfbD (EIB71_05715).

## UDP-GalNAcA biosynthesis, UDP-GlcNAc => UDP-GalNAcA (module M01036, complete in this genome)
Step 1: UDP-N-acetyl-alpha-D-glucosamine => UDP-N-acetyl-2-amino-2-deoxy-D-glucuronate. UDP-N-acetyl-alpha-D-glucosamine + 2 NAD+ + H2O <=> UDP-N-acetyl-2-amino-2-deoxy-D-glucuronate + 2 NADH + 2 H+ (R00421, EC 1.1.1.136). Catalysed by UDP-N-acetyl-D-glucosamine/UDP-N-acetyl-D-galactosamine dehydrogenase: EIB71_02620.
Step 2: UDP-N-acetyl-2-amino-2-deoxy-D-glucuronate <=> UDP-N-acetyl-D-galactosaminuronic acid (R08706, EC 5.1.3.45). Catalysed by UDP-N-acetylglucosamine/UDP-N-acetyl-alpha-D-glucosaminouronate 4-epimerase: EIB71_02630.
Step 3: From the substrate of step 1: UDP-N-acetyl-alpha-D-glucosamine <=> UDP-N-acetyl-D-galactosamine (R00418, EC 5.1.3.7). Catalysed by UDP-N-acetylglucosamine/UDP-N-acetyl-alpha-D-glucosaminouronate 4-epimerase: EIB71_02630.
Step 4: UDP-N-acetyl-D-galactosamine => UDP-N-acetyl-D-galactosaminuronic acid. UDP-N-acetyl-D-galactosamine + 2 NAD+ + H2O <=> UDP-N-acetyl-D-galactosaminuronic acid + 2 NADH + 2 H+ (R06894, EC 1.1.1.-). Catalysed by UDP-N-acetyl-D-glucosamine/UDP-N-acetyl-D-galactosamine dehydrogenase: EIB71_02620.

## GDP-Man biosynthesis, Fru-6P => GDP-Man (module M01000, complete in this genome)
Step 1: D-Fructose 6-phosphate <=> D-Mannose 6-phosphate. D-Mannose 6-phosphate <=> D-Fructose 6-phosphate (R00772, EC 5.3.1.8). Catalysed by mannose-6-phosphate isomerase: EIB71_06955.
Step 2: D-Mannose 6-phosphate <=> D-Mannose 1-phosphate (R01818, EC 5.4.2.8). Catalysed by phosphomannomutase: glmM (EIB71_04725).
Step 3: D-Mannose 1-phosphate => GDP-mannose. GTP + D-Mannose 1-phosphate <=> Diphosphate + GDP-mannose (R00885, EC 2.7.7.13). Catalysed by mannose-1-phosphate guanylyltransferase: EIB71_04445.

## UDP-GlcA/GalA biosynthesis, UDP-Glc => UDP-GlcA => UDP-GalA (module M00999, complete in this genome)
Step 1: UDP-glucose => UDP-glucuronate. UDP-glucose + H2O + 2 NAD+ <=> UDP-glucuronate + 2 NADH + 2 H+ (R00286, EC 1.1.1.22). Catalysed by UDPglucose 6-dehydrogenase: EIB71_03440.
Step 2: UDP-glucuronate <=> UDP-D-galacturonate (R01385, EC 5.1.3.6). Catalysed by UDP-glucuronate 4-epimerase: EIB71_04265.

## UDP-Galf biosynthesis, UDP-Glc => UDP-Galf (module M01004, complete in this genome)
Step 1: UDP-glucose <=> UDP-alpha-D-galactose (R00291, EC 5.1.3.2). Catalysed by UDP-glucose 4-epimerase: galE (EIB71_00900).
Step 2: UDP-alpha-D-galactose <=> UDP-alpha-D-galactofuranose (R00505, EC 5.4.99.9). Catalysed by UDP-galactopyranose mutase: glf (EIB71_11070).

## UDP-MurNAc biosynthesis, Fru-6P => UDP-MurNAc (module M00995, partly present)
Step 1: D-Fructose 6-phosphate => D-Glucosamine 6-phosphate. L-Glutamine + D-Fructose 6-phosphate <=> L-Glutamate + D-Glucosamine 6-phosphate (R00768, EC 2.6.1.16). Catalysed by glutamine---fructose-6-phosphate transaminase (isomerizing): glmS (EIB71_01505).
Step 2: D-Glucosamine 6-phosphate => alpha-D-Glucosamine 1-phosphate. Reaction R02060.
Step 3: alpha-D-Glucosamine 1-phosphate => N-Acetyl-alpha-D-glucosamine 1-phosphate. Reaction R05332.
Step 4: N-Acetyl-alpha-D-glucosamine 1-phosphate => UDP-N-acetyl-alpha-D-glucosamine. Reaction R00416.
Step 5: UDP-N-acetyl-alpha-D-glucosamine => UDP-N-acetyl-3-(1-carboxyvinyl)-D-glucosamine. Phosphoenolpyruvate + UDP-N-acetyl-alpha-D-glucosamine <=> UDP-N-acetyl-3-(1-carboxyvinyl)-D-glucosamine + Orthophosphate (R00660, EC 2.5.1.7). Catalysed by UDP-N-acetylglucosamine 1-carboxyvinyltransferase: murA (EIB71_08050).
Step 6: UDP-N-acetyl-3-(1-carboxyvinyl)-D-glucosamine => UDP-N-acetylmuramate. UDP-N-acetylmuramate + NAD+ <=> UDP-N-acetyl-3-(1-carboxyvinyl)-D-glucosamine + NADH + H+ (R03191, EC 1.3.1.98). Catalysed by UDP-N-acetylmuramate dehydrogenase: EIB71_06820. Alternatively: UDP-N-acetylmuramate + NADP+ <=> UDP-N-acetyl-3-(1-carboxyvinyl)-D-glucosamine + NADPH + H+ (R03192, EC 1.3.1.98). Catalysed by UDP-N-acetylmuramate dehydrogenase: EIB71_06820.

## UDP-MurNAc biosynthesis, anhMurNAc => UDP-MurNAc (module M00996, partly present)
Step 1: 1,6-Anhydro-N-acetyl-beta-muramate => N-Acetylmuramic acid 6-phosphate. ATP + 1,6-Anhydro-N-acetyl-beta-muramate + H2O <=> ADP + N-Acetylmuramic acid 6-phosphate (R12755, EC 2.7.1.170). Catalysed by anhydro-N-acetylmuramic acid kinase: EIB71_10415.
Step 2: N-Acetylmuramic acid 6-phosphate => N-Acetylmuramate. Reaction R11785.
Step 3: N-Acetylmuramate => N-Acetylmuramic acid alpha-1-phosphate. N-Acetylmuramate + ATP <=> N-Acetylmuramic acid alpha-1-phosphate + ADP (R11024, EC 2.7.1.221). Catalysed by N-acetylmuramate 1-kinase: EIB71_03635.
Step 4: N-Acetylmuramic acid alpha-1-phosphate => UDP-N-acetylmuramate. N-Acetylmuramic acid alpha-1-phosphate + UTP <=> UDP-N-acetylmuramate + Diphosphate (R11025, EC 2.7.7.99). Catalysed by N-acetyl-alpha-D-muramate 1-phosphate uridylyltransferase: EIB71_03645.

## UDP-Glc biosynthesis, Glc => UDP-Glc (module M00549, partly present)
Step 1: alpha-D-Glucose => alpha-D-Glucose 6-phosphate. ATP + alpha-D-Glucose <=> ADP + alpha-D-Glucose 6-phosphate (R01786, EC 2.7.1.2). Catalysed by glucokinase: EIB71_09665; glucokinase: EIB71_04280.
Step 2: alpha-D-Glucose 6-phosphate => D-Glucose 1-phosphate. D-Glucose 1-phosphate <=> alpha-D-Glucose 6-phosphate (R00959, EC 5.4.2.2). Catalysed by phosphoglucomutase: EIB71_09875.
Step 3: D-Glucose 1-phosphate => UDP-glucose. Reaction R00289.

## Further reactions
  UDP-2-acetamido-2-deoxy-alpha-D-ribo-hex-3-uluronate => UDP-2-acetamido-3-amino-2,3-dideoxy-alpha-D-glucuronate. UDP-2-acetamido-2-deoxy-alpha-D-ribo-hex-3-uluronate + L-Glutamate <=> UDP-2-acetamido-3-amino-2,3-dideoxy-alpha-D-glucuronate + 2-Oxoglutarate (R10141, EC 2.6.1.98). Catalysed by UDP-2-acetamido-2-deoxy-ribo-hexuluronate aminotransferase: EIB71_00905.
  D-Glucose 1-phosphate => ADP-glucose. ATP + D-Glucose 1-phosphate <=> Diphosphate + ADP-glucose (R00948, EC 2.7.7.27). Catalysed by glucose-1-phosphate adenylyltransferase: EIB71_00600.
  alpha-D-Glucose 6-phosphate <=> D-Fructose 6-phosphate (R13199, EC 5.3.1.9). Catalysed by glucose-6-phosphate isomerase: EIB71_05365.
  UDP-L-arabinose <=> UDP-L-arabinofuranose (R09009, EC 5.4.99.9). Catalysed by UDP-galactopyranose mutase: glf.
  N-Acetyl-D-glucosamine => N-Acetyl-alpha-D-glucosamine 1-phosphate. N-Acetyl-D-glucosamine + ATP <=> N-Acetyl-alpha-D-glucosamine 1-phosphate + ADP (R08968, EC 2.7.1.162, 2.7.1.-). Catalysed by N-acetylmuramate 1-kinase: EIB71_03635.

## Modules complete in this genome
  CMP-KDO biosynthesis, ribulose-5P => CMP-KDO (M00063)
  dTDP-L-Rha biosynthesis, Glc-1P => dTDP-L-Rha (M00793)
  UDP-GalNAcA biosynthesis, UDP-GlcNAc => UDP-GalNAcA (M01036)
  UDP-GlcA/GalA biosynthesis, UDP-Glc => UDP-GlcA => UDP-GalA (M00999)
  UDP-Galf biosynthesis, UDP-Glc => UDP-Galf (M01004)
  GDP-Man biosynthesis, Fru-6P => GDP-Man (M01000)
